One subsystem of Result_A_niger_iMA871 (ankueken/SCC), a genome-scale metabolic model of an organism or community that the file does not name: 23 reactions and 16 genes.

1. Carbamoyl-phosphate synthetase, aspartate transcarbamylase, and glutamine amidotransferase
   2 H2O + L-Glutamine + CO2 + 2 ATP => Carbamoyl phosphate + L-Glutamate + Orthophosphate + 2 ADP
   Genes: (g53574 and g53574) and g54890

2. Aspartate-carbamoyltransferase
   Carbamoyl phosphate + L-Aspartate => N-Carbamoyl-L-aspartate + Orthophosphate
   Genes: g55738

3. Dihydroorotase
   N-Carbamoyl-L-aspartate <=> H2O + (S)-Dihydroorotate
   Genes: g205639 or g55738

4. Dihydroorotate dehydrogenase
   (S)-Dihydroorotate + Oxygen => Orotate + Hydrogen peroxide
   Genes: g36779

5. Orotate phosphoribosyltransferase 1
   Orotate + 5-Phospho-alpha-D-ribose 1-diphosphate <=> Pyrophosphate + Orotidine 5'-phosphate
   Genes: g55173

6. Orotidine-5'-phosphate decarboxylase (pyrA)
   Orotidine 5'-phosphate => UMP + CO2
   Genes: g56726

7. Cytidylate kinase
   UDP + ADP <=> UMP + ATP
   Genes: g50815

8. Uridylate kinase
   ATP + dUMP <=> dUDP + ADP
   Genes: g56895

9. Nucleoside-diphosphate kinase
   ATP + dUDP <=> ADP + dUTP
   Genes: g212435

10. Thymidylate synthase
   5,10-Methylenetetrahydrofolate + dUMP => dTMP + 7,8-Dihydrofolate
   Genes: g49219

11. dTMP kinase/thymidylate kinase
   dTMP + ATP <=> dTDP + ADP
   Genes: g56895

12. Nucleoside-diphosphate kinase
   dTDP + ATP <=> dTTP + ADP
   Genes: g212435

13. Ribonucleotide reductase, small subunit (alt), beta chain
   UDP + Reduced thioredoxin => H2O + dUDP + Oxidized thioredoxin
   Genes: g57102 and g56635

14. Nucleoside-phosphate kinase/ATP:UMP-CMP phosphotransferase/cytidylate kinase
   ATP + dCMP <=> dCDP + ADP
   Genes: g50815

15. Nucleoside-diphosphate kinase
   ATP + dCDP <=> ADP + dCTP
   Genes: g212435

16. Nucleoside-diphosphate kinase
   UDP + ATP <=> UTP + ADP
   Genes: g212435

17. CTP synthase
   NH3 + UTP + ATP => Orthophosphate + CTP + ADP
   Genes: g57431

18. Adenylate kinase
   CTP + AMP <=> CDP + ADP
   Genes: g46678 or g56109

19. Ribonucleotide reductase, small subunit (alt), beta chain
   CDP + Reduced thioredoxin => H2O + dCDP + Oxidized thioredoxin
   Genes: g57102 and g56635

20. Cytidylate kinase
   CDP + ADP <=> CMP + ATP
   Genes: g50815

21. Nucleoside-diphosphate kinase
   CTP + ADP <=> CDP + ATP
   Genes: g212435

22. CTP synthase
   H2O + L-Glutamine + UTP + ATP => L-Glutamate + Orthophosphate + CTP + ADP
   Genes: g57431

23. Adenylate kinase
   UTP + AMP <=> UDP + ADP
   Genes: g46678 or g56109

Genes: g55738, g53574, g54890, g46678, g56109, g57102, g56635, g50815, g56895, g212435, g49219, g36779, g205639, g57431, g56726, g55173

Subsystem: Pyrimidine biosynthesis (UTP, CTP, dCTP, dUTP and dTTP)